One subsystem of SRR9220065.asm1 (Gibbons-Lab/2021_microbiome_course_data), a genome-scale metabolic model of an organism or community that the file does not name: 10 reactions and 8 genes.
The model file names no subsystems; reactions are grouped by the subsystem or pathway that their identifiers have in BiGG, VMH, KEGG or MetaCyc, so a group may be only a fragment of its pathway.

1. 6-phospho-beta-galactosidase
   H2O + Lactose-6-phosphate <-> D-Galactose 6-phosphate + Beta-D-Glucose  (cytosol)
   Genes: k141_643_112

2. ATP D-glucose 6-phosphotransferase
   ATP + Beta-D-Glucose -> ADP + Beta D glucose 6 phosphate + H+  (cytosol)
   Genes: k141_252_57

3. Arbutin 6-phosphate glucohydrolase
   Arbutin 6-phosphate + H2O -> Beta D glucose 6 phosphate + Hydroquinone  (cytosol)
   Genes: k141_493_104

4. Acetate CoA ligase AMP-forming
   Acetate + ATP -> Acetyl adenylate + Diphosphate  (cytosol)
   Genes: k141_733_101

5. Acetyl adenylate CoA ligase AMP-forming
   Acetyl adenylate + CoA <-> Acetyl-CoA + AMP  (cytosol)
   Genes: k141_733_101

6. Hexokinase (D-glucose:ATP)
   ATP + D-Glucose -> ADP + D-Glucose 6-phosphate + H+  (cytosol)
   Genes: k141_252_57

7. Hexokinase (D-fructose:ATP)
   ATP + D-Fructose -> ADP + D-Fructose 6-phosphate + H+  (cytosol)
   Genes: k141_733_482

8. NAD synthase (nh3)
   ATP + Deamino-NAD+ + Ammonium -> AMP + NAD+ + Diphosphate + H+  (cytosol)
   Genes: k141_733_36

9. Ribokinase reversible
   ATP + D-Ribose -> ADP + Alpha-D-Ribose 5-phosphate + H+  (cytosol)
   Genes: k141_499_200

10. Tagatose-6-phosphate kinase
   ATP + D-Tagatose 6-phosphate -> ADP + D-Tagatose 1,6-biphosphate + H+  (cytosol)
   Genes: k141_733_484

Genes: k141_643_112, k141_733_101, k141_493_104, k141_252_57, k141_733_482, k141_733_36, k141_499_200, k141_733_484

Subsystem: Carbohydrate Metabolism